bin1 (pavan-kumar-s/community_modelling): glucosinolate biosynthesis from dihomomethionine
Organism: an organism or community that the file does not name
7 reactions and 7 genes.

1. L-Cysteine hydrogen-sulfide-lyase (deaminating; pyruvate-forming) (rxn00566_c0), EC 4.4.1.13, 4.4.1.6, 4.4.1.8
   H2O + L-Cysteine -> H+ + Pyruvate + NH3 + H2S  (cytosol)
   Genes: NODE_1_1322808_1323977 or NODE_1_1155642_1157003 or NODE_1_1157031_1158164 or NODE_1_1480592_1482124 or NODE_2_492049_493233 or NODE_35_25055_23901 or NODE_3_203391_202396

2. L-Cystine L-Cysteine-lyase (deaminating) (rxn01735_c0), EC 4.4.1.13, 4.4.1.6, 4.4.1.8
   H2O + L-Cystine <-> Pyruvate + NH3 + Thiocysteine  (cytosol)
   Genes: NODE_1_1322808_1323977 or NODE_1_1155642_1157003 or NODE_1_1157031_1158164 or NODE_1_1480592_1482124 or NODE_2_492049_493233 or NODE_35_25055_23901 or NODE_3_203391_202396

3. Cystathionine L-homocysteine-lyase (deaminating) (rxn00950_c0), EC 4.4.1.13, 4.4.1.6, 4.4.1.8
   H2O + Cystathionine -> Pyruvate + NH3 + Homocysteine  (cytosol)
   Genes: NODE_1_1322808_1323977 or NODE_1_1155642_1157003 or NODE_1_1157031_1158164 or NODE_1_1480592_1482124 or NODE_2_492049_493233 or NODE_35_25055_23901

4. Selenocystathionine L-homocysteine-lyase (deaminating) (rxn03379_c0), EC 4.4.1.13, 4.4.1.6, 4.4.1.8
   H2O + Selenocystathionine -> Pyruvate + NH3 + Selenohomocysteine  (cytosol)
   Genes: NODE_1_1322808_1323977 or NODE_1_1155642_1157003 or NODE_1_1157031_1158164 or NODE_1_1480592_1482124 or NODE_2_492049_493233 or NODE_35_25055_23901

5. S-Alkyl-L-cysteine alkylthiol-lyase (deaminating) (rxn06282_c0), EC 4.4.1.13, 4.4.1.6, 4.4.1.8
   H2O + H+ + S-Alkyl-L-cysteine -> Pyruvate + NH3 + Alkyl thiol  (cytosol)
   Genes: NODE_1_1322808_1323977 or NODE_1_1155642_1157003 or NODE_1_1157031_1158164 or NODE_1_1480592_1482124 or NODE_2_492049_493233 or NODE_35_25055_23901

6. RS-CH2-CH(NH3+)COO- thiol-lyase (deaminating) (rxn06404_c0), EC 4.4.1.13, 4.4.1.6, 4.4.1.8
   H2O + H+ + S-Aryl-L-cysteine -> Pyruvate + NH3 + RSH  (cytosol)
   Genes: NODE_1_1322808_1323977 or NODE_1_1155642_1157003 or NODE_1_1157031_1158164 or NODE_1_1480592_1482124 or NODE_2_492049_493233 or NODE_35_25055_23901

7. L-cystathionine L-homocysteine-lyase (deaminating; pyruvate-forming) (rxn15166_c0), EC 4.4.1.13, 4.4.1.6, 4.4.1.8
   H2O + (2R)-2-azaniumyl-4-{[(2R)-2-azaniumyl-2-carboxylatoethyl]sulfanyl}butanoate -> Pyruvate + NH3 + Homocysteine  (cytosol)
   Genes: NODE_1_1322808_1323977 or NODE_1_1155642_1157003 or NODE_1_1157031_1158164 or NODE_1_1480592_1482124 or NODE_2_492049_493233 or NODE_35_25055_23901